Fatty acid oxidation in Enterococcus faecalis B4672
Subsystem of AGORA2 Enterococcus faecalis B4672, a genome-scale metabolic model of Enterococcus faecalis B4672, version 2.01. It holds 3 reactions and 5 genes.

reaction | equation | compartment | EC | gene rule | PMID
Acetyl Coenzyme A Carboxylase | Acetyl-CoA + ATP + Bicarbonate => ADP + H+ + Malonyl-CoA + phosphate | cytosol | 6.4.1.2 | SQO_RS04105 | -
Malonyl Coenzyme A-Acp Transacylase | acyl carrier protein + Malonyl-CoA <=> CoA + Malonyl-[acyl-carrier protein] | cytosol | 2.3.1.85 | SQO_RS17845 | -
Acetyl Coenzyme A Acp Transacylase | acyl carrier protein + Acetyl-CoA <=> Acetyl-ACP + CoA | cytosol | 2.3.1.38 | SQO_RS17860 and (SQO_RS17835 or SQO_RS05740) | -